One subsystem of 2676753.3 (emmamglass/bacterialvaginosis_interactions), a genome-scale metabolic model of Bifidobacteriaceae bacterium NR043: 4 reactions and 11 genes.
The model file names no subsystems; reactions are grouped by the subsystem or pathway that their identifiers have in BiGG, VMH, KEGG or MetaCyc, so a group may be only a fragment of its pathway.
Gene identifiers with a prefix, such as sfu:Sfum_3874, appear to be sequence matches in KEGG and can belong to other species.

- Selenite + 3 NADPH + 4 H+ <-> Selenide + 3 H2O + 3 NADP in the cytosol. Hydrogen selenide:NADP+ oxidoreductase (EC 1.8.1.-, 1.8.1.9), encoded by mter:4434518_02166 or sfu:Sfum_3874 or gva:HMPREF0424_0054 or fll:EI427_00450.
- Methylselenic acid + 2 NADPH + 3 H+ <-> Methaneselenol + 2 H2O + 2 NADP in the cytosol. methaneselenol:NADP+ oxidoreductase (EC 1.8.1.9), encoded by mter:4434518_02166 or sfu:Sfum_3874 or gva:HMPREF0424_0054 or fll:EI427_00450.
- Selenate + ATP <-> PPi + Adenylylselenate in the cytosol. ATP:selenate adenylyltransferase (EC 2.7.7.4), encoded by abq:ABAZ39_06030 or pmob:HG718_01310 or rpe:RPE_1761 or rpd:RPD_1153 or gak:X907_0578.
- 5-Methyltetrahydropteroyltri-L-glutamate + Selenohomocysteine <-> Tetrahydropteroyltri-L-glutamate + Selenomethionine in the cytosol. 5-methyltetrahydropteroyltri-L-glutamate:L-selenohomocysteine Se-methyltransferase (EC 2.1.1.13, 2.1.1.14), encoded by daa:AKL17_2636 or gva:HMPREF0424_0934.

Subsystem: Selenocompound metabolism